272831.7 (emmamglass/PATHGENN): Sulfur metabolism
Organism: Neisseria meningitidis FAM18
4 reactions and 5 genes.
The model file names no subsystems; reactions are grouped by the subsystem or pathway that their identifiers have in BiGG, VMH, KEGG or MetaCyc, so a group may be only a fragment of its pathway.
The model names genes by KEGG entries, such as azd:CDA09_01115. These are probably homologs, not this organism's own genes.

1. hydrogen-sulfide:flavocytochrome c oxidoreductase, EC 1.8.2.3
   2 Cytochrome c3+ + H2S <-> S + 2 Cytochrome c2+ + H+  (cytosol)
   Genes: azd:CDA09_01115

2. Phosphoadenylyl-Sulfate Reductase (Thioredoxin), EC 1.8.4.8
   3-phosphoadenylylsulfate + trdrd <-> Adenosine 3-5-bisphosphate + H+ + Sulfite + trdox  (cytosol)
   Genes: mthm:FZP57_04195 or nma:NMA1366

3. thiosulfate:cyanide sulfurtranserase, EC 2.8.1.1
   HCN + H2S2O3 <-> Thiocyanate + H+ + Sulfite  (cytosol)
   Genes: bri:FDF13_08965

4. thiosulfate:6-decylubiquinone oxidoreductase, EC 1.8.5.2
   Decylubiquinone + 2 H2S2O3 <-> Decylubiquinol + Tetrathionate  (cytosol)
   Genes: sclf:BB341_10115